One subsystem of 143387.63 (emmamglass/PATHGENN), a genome-scale metabolic model of Fusobacterium necrophorum subsp. funduliforme: 4 reactions and 6 genes.
The model file names no subsystems; reactions are grouped by the subsystem or pathway that their identifiers have in BiGG, VMH, KEGG or MetaCyc, so a group may be only a fragment of its pathway.
Identifiers like bhm:D558_0941 are KEGG genes, often of other species, which seem to stand in for this genome's matching genes.

- (S)-Mandelate + FMN <=> FMNH2 + Benzoylformate in the cytosol. (S)-2-Hydroxy-2-Phenylacetate:Acceptor 2-Oxidoreductase (EC 1.1.99.31), encoded by bhm:D558_0941.
- 4-Nitrophenyl phosphate + H2O <=> PNP + Phosphate in the cytosol. 4-Nitrophenylphosphatase (EC 3.1.3.1, 3.1.3.2, 3.1.3.41), encoded by fnf:BSQ88_00555.
- 3-Hydroxy-5-oxohexanoate + Acetyl-CoA <=> 3-Hydroxy-5-oxohexanoyl-CoA + Acetate in the cytosol. 3-hydroxy-5-oxohexanoyl-CoA:acetate CoA-transferase (EC 2.8.3.-, 2.8.3.8), encoded by fnf:BSQ88_01640 or fnf:BSQ88_01645.
- Benzamide + H2O => NH3 + Benzoate in the cytosol. Acylamide aminohydrolase (EC 3.5.1.4), encoded by vei:Veis_0353 or lagg:B0E33_10030.

Genes: bhm:D558_0941, fnf:BSQ88_00555, fnf:BSQ88_01640, fnf:BSQ88_01645, vei:Veis_0353, lagg:B0E33_10030

Subsystem: Aminobenzoate degradation